One subsystem of acIII-FNE-F8_SEED_model (celawson87/reverseEcology), a genome-scale metabolic model of an organism or community that the file does not name: 8 reactions and 7 genes.
The model file names no subsystems; reactions are grouped by the subsystem or pathway that their identifiers have in BiGG, VMH, KEGG or MetaCyc, so a group may be only a fragment of its pathway.

1. ATP:D-tagatose-6-phosphate 1-phosphotransferase, EC 2.7.1.145
   ATP + D-Tagatose 6-phosphate ⇌ ADP + D-Tagatose 1,6-biphosphate  (cytosol_0)
   Genes: acIII-FNE-F8_CDS_3149 or (unknown gene and acIII-FNE-F8_CDS_2573)

2. UDPglucose 4-epimerase, EC 5.1.3.2
   UDP-glucose ⇌ UDP-galactose  (cytosol_0)
   Genes: acIII-FNE-F8_CDS_4505 or acIII-FNE-F8_CDS_4466

3. UTP:alpha-D-hexose-1-phosphate uridylyltransferase, EC 2.7.7.10
   D-Galactose 1-phosphate + UTP ⇌ UDP-galactose + PPi  (cytosol_0)
   Genes: acIII-FNE-F8_CDS_2725

4. rxn03838, EC 3.2.1.22
   Manninotriose + H2O → Melibiose + Galactose  (cytosol_0)
   Genes: acIII-FNE-F8_CDS_4382

5. ATP:D-galactose 1-phosphotransferase, EC 2.7.1.6
   ATP + Galactose ⇌ D-Galactose 1-phosphate + ADP  (cytosol_0)
   Genes: acIII-FNE-F8_CDS_2726

6. alpha-D-Glucoside glucohydrolase, EC 3.2.1.22
   H2O + Melibiose ⇌ D-Glucose + Galactose  (cytosol_0)
   Genes: acIII-FNE-F8_CDS_4382

7. a-galactosidase (stachyose), EC 3.2.1.22
   H2O + Stachyose → Melitose + Galactose  (cytosol_0)
   Genes: acIII-FNE-F8_CDS_4382

8. Raffinose galactohydrolase, EC 3.2.1.22
   H2O + Melitose → Sucrose + Galactose  (cytosol_0)
   Genes: acIII-FNE-F8_CDS_4382

Subsystem: Galactose metabolism